BmicrotiRI (maureencarey/paradigm): Lysine metabolism
Organism: an organism or community that the file does not name
4 reactions and 3 genes.
The model file names no subsystems; reactions are grouped by the subsystem or pathway that their identifiers have in BiGG, VMH, KEGG or MetaCyc, so a group may be only a fragment of its pathway.

1. Glutaryl-CoA synthetase, EC 6.2.1.6
   ATP + Coenzyme A + Glutarate → ADP + Glutaryl-CoA mitochondria + Phosphate  (cytosol)
   Genes: BmR1_04g06060-t32_1-p1

2. 2 Oxoadipatelipoamde 2 oxidoreductase decarboxylating and acceptor succinylating, EC 1.2.4.2
   2 Oxoadipate + H+ + Lipoamide → S-Glutaryldihydrolipoamide + CO2  (cytosol)
   Genes: BMR1_02g00730-t32_1-p1

3. Glutaryl CoAdihydrolipoamide S succinyltransferase, EC 2.3.1.61
   S-Glutaryldihydrolipoamide + Coenzyme A → Dihydrolipoamide + Glutaryl-CoA mitochondria  (cytosol)
   Genes: BMR1_02g02045-t32_1-p1

4. 2 aminoadipate transaminase, EC 2.6.1.39
   2 Oxoadipate + L-Glutamate → L 2 Aminoadipate + 2-Oxoglutarate  (cytosol)

Genes: BMR1_02g02045-t32_1-p1, BmR1_04g06060-t32_1-p1, BMR1_02g00730-t32_1-p1